Lactobacillus salivarius strain 778_LSAL (Tjmoutinho/Lactobacillus): Fatty acid elongation
Organism: Ligilactobacillus salivarius
7 reactions and 1 gene.
The model file names no subsystems; reactions are grouped by the subsystem or pathway that their identifiers have in BiGG, VMH, KEGG or MetaCyc, so a group may be only a fragment of its pathway.

reaction | equation | compartment | EC | gene rule | PMID
(S)-3-Hydroxyhexadecanoyl-CoA:NAD+ oxidoreductase | NAD + (S)-3-Hydroxyhexadecanoyl-CoA ⇌ NADH + H+ + 3-Oxopalmitoyl-CoA | cytosol | 1.1.1.211, 1.1.1.35 | 1624_._28_._peg_._1117 or 1624_._28_._peg_._1117 | -
(S)-3-Hydroxytetradecanoyl-CoA:NAD+ oxidoreductase | NAD + (S)-3-Hydroxytetradecanoyl-CoA ⇌ NADH + H+ + 3-Oxotetradecanoyl-CoA | cytosol | 1.1.1.211, 1.1.1.35 | 1624_._28_._peg_._1117 or 1624_._28_._peg_._1117 | -
(S)-Hydroxydecanoyl-CoA:NAD+ oxidoreductase | NAD + (S)-Hydroxydecanoyl-CoA ⇌ NADH + H+ + 3-Oxodecanoyl-CoA | cytosol | 1.1.1.211, 1.1.1.35 | 1624_._28_._peg_._1117 or 1624_._28_._peg_._1117 | -
(3S)-3-Hydroxyacyl-CoA:NAD+ oxidoreductase | NAD + (S)-3-Hydroxyacyl-CoA ⇌ NADH + H+ + 3-Oxoacyl-CoA | cytosol | 1.1.1.-, 1.1.1.211, 1.1.1.35 | 1624_._28_._peg_._1117 | -
(S)-Hydroxyhexanoyl-CoA:NAD+ oxidoreductase | NAD + (S)-Hydroxyhexanoyl-CoA ⇌ NADH + H+ + 3-Oxohexanoyl-CoA | cytosol | 1.1.1.211, 1.1.1.35 | 1624_._28_._peg_._1117 or 1624_._28_._peg_._1117 | -
(S)-3-Hydroxydodecanoyl-CoA:NAD+ oxidoreductase | NAD + (S)-3-Hydroxydodecanoyl-CoA ⇌ NADH + H+ + 3-Oxododecanoyl-CoA | cytosol | 1.1.1.211, 1.1.1.35 | 1624_._28_._peg_._1117 or 1624_._28_._peg_._1117 | -
(S)-Hydroxyoctanoyl-CoA:NAD+ oxidoreductase | NAD + (S)-Hydroxyoctanoyl-CoA ⇌ NADH + H+ + 3-Oxooctanoyl-CoA | cytosol | 1.1.1.211, 1.1.1.35 | 1624_._28_._peg_._1117 or 1624_._28_._peg_._1117 | -